Cardiolipin Biosynthesis CL(10:0/i-13:0/i-20:0/a-21:0) (SMP0181010)

Organism: Homo sapiens
Category: Metabolite Pathway / Metabolic

Description
Cardiolipin (CL) is an important component of the inner mitochondrial membrane where it constitutes about 20% of the total lipid composition. It is essential for the optimal function of numerous enzymes that are involved in mitochondrial energy metabolism (Wikipedia). Cardiolipin biosynthesis occurs mainly in the mitochondria, but there also exists an alternative synthesis route for CDP-diacylglycerol that takes place in the endoplasmic reticulum. This second route may supplement this pathway. All membrane-localized enzymes are coloured dark green in the image. First, dihydroxyacetone phosphate (or glycerone phosphate) from glycolysis is used by the cytosolic enzyme glycerol-3-phosphate dehydrogenase [NAD(+)] to synthesize sn-glycerol 3-phosphate. Second, the mitochondrial outer membrane enzyme glycerol-3-phosphate acyltransferase esterifies an acyl-group to the sn-1 position of sn-glycerol 3-phosphate to form 1-acyl-sn-glycerol 3-phosphate (lysophosphatidic acid or LPA). Third, the enzyme 1-acyl-sn-glycerol-3-phosphate acyltransferase converts LPA into phosphatidic acid (PA or 1,2-diacyl-sn-glycerol 3-phosphate) by esterifying an acyl-group to the sn-2 position of the glycerol backbone. PA is then transferred to the inner mitochondrial membrane to continue cardiolipin synthesis. Fourth, magnesium-dependent phosphatidate cytidylyltransferase catalyzes the conversion of PA into CDP-diacylglycerol. Fifth, CDP-diacylglycerol--glycerol-3-phosphate 3-phosphatidyltransferase synthesizes phosphatidylglycerophosphate (PGP). Sixth, phosphatidylglycerophosphatase and protein-tyrosine phosphatase dephosphorylates PGP to form phosphatidylglycerol (PG). Last, cardiolipin synthase catalyzes the synthesis of cardiolipin by transferring a phosphatidyl group from a second CDP-diacylglycerol to PG. It requires a divalent metal cation cofactor.

Reactions among these elements
1. Dihydroxyacetone phosphate + NADH => Glycerol 3-phosphate + NAD; catalyst: Glycerol-3-phosphate dehydrogenase [NAD(+)], cytoplasmic (GPD1)
2. Decanoyl-CoA + Glycerol 3-phosphate => Coenzyme A + LysoPA(10:0/0:0); catalyst: Glycerol-3-phosphate acyltransferase (GPAM), glycerol-3-phosphate acyltransferase
3. LysoPA(10:0/0:0) + Isotridecanoyl-CoA => Coenzyme A + PA(10:0/i-13:0); catalyst: 1-Acyl-sn-glycerol-3-phosphate acyltransferase epsilon

Proteins
Glycerol-3-phosphate dehydrogenase [NAD(+)], cytoplasmic (GPD1, P21695); 1-Acyl-sn-glycerol-3-phosphate acyltransferase epsilon (AGPAT5, Q9NUQ2); Phosphatidate cytidylyltransferase 2 (CDS2, O95674); CDP-diacylglycerol--glycerol-3-phosphate 3-phosphatidyltransferase, mitochondrial (PGS1, Q32NB8); Phosphatidylglycerophosphatase and protein-tyrosine phosphatase 1 (PTPMT1, Q8WUK0); Cardiolipin synthase (CRLS1, Q9UJA2); Glycerol-3-phosphate acyltransferase

Genes in the diagram
GPAM

Metabolites
CDP-DG(i-20:0/a-21:0); Coenzyme A; Cytidine monophosphate; Cytidine triphosphate; Decanoyl-CoA; Dihydroxyacetone phosphate; Glycerol 3-phosphate; Hydrogen Ion; Isotridecanoyl-CoA; LysoPA(10:0/0:0); NAD; NADH; PA(10:0/i-13:0); PG(16:0/16:0); Phosphate; Pyrophosphate; Water

References
PMID 16678169, PMID 21173190, PMID 22409430, PMID 18238778, PMID 16460752, PMID 24549054, PMID 7772607, PMID 14702039, PMID 17974005